Cysteine and methionine metabolism - Mycoplasma mycoides subsp. mycoides SC PG1
KEGG pathway mmy00270
Organism: Mycoplasma mycoides subsp. mycoides SC PG1 (Prokaryotes > Bacteria > Mycoplasmatota > Mycoplasma)
Genes are placed on KEGG's reference pathway by orthology. The organism may not use every step.
Class: Metabolism > Amino acid metabolism

Cysteine and methionine are sulfur-containing amino acids. Cysteine is synthesized from serine through different pathways in different organism groups. In bacteria and plants, cysteine is converted from serine (via acetylserine) by transfer of hydrogen sulfide. In animals, methionine-derived homocysteine is used as sulfur source and its condensation product with serine (cystathionine) is converted to cysteine. Cysteine is metabolized to pyruvate in multiple routes. Methionine is an essential amino acid, which animals cannot synthesize. In bacteria and plants, methionine is synthesized from aspartate. S-Adenosylmethionine (SAM), synthesized from methionine and ATP, is a methyl group donor in many important transfer reactions including DNA methylation for regulation of gene expression. SAM may also be used to regenerate methionine in the methionine salvage pathway.

Methionine degradation (module M00035, partly present)
1. L-Methionine => S-Adenosyl-L-methionine. Orthophosphate + Diphosphate + S-Adenosyl-L-methionine <=> ATP + L-Methionine + H2O (R00177, EC 2.5.1.6). Catalysed by S-adenosylmethionine synthetase: metK (MSC_0492).
2. S-Adenosyl-L-methionine => S-Adenosyl-L-homocysteine. S-Adenosyl-L-methionine + DNA cytosine <=> S-Adenosyl-L-homocysteine + 5-Methylcytosine in DNA (R04858, EC 2.1.1.37). Catalysed by DNA (cytosine-5)-methyltransferase 1: dcm (MSC_0216).
3. S-Adenosyl-L-homocysteine => L-Homocysteine. Reaction R00192. No gene is listed for this step.
4. L-Serine + L-Homocysteine => L-Cystathionine. Reaction R01290. No gene is listed for this step.

Further reactions
- 5'-Methylthioadenosine => 5-Methylthio-D-ribose. 5'-Methylthioadenosine + H2O <=> Adenine + 5-Methylthio-D-ribose (R01401, EC 3.2.2.9). Catalysed by adenosylhomocysteine nucleosidase: pfs (MSC_0443).
- L-Cystathionine => L-Homocysteine. L-Cystathionine + H2O <=> L-Homocysteine + Ammonia + Pyruvate (R01286, EC 4.4.1.13). Catalysed by cysteine-S-conjugate beta-lyase: patB (MSC_0806), patB (MSC_0794).
- S-Adenosyl-L-homocysteine => S-Ribosyl-L-homocysteine. S-Adenosyl-L-homocysteine + H2O <=> S-Ribosyl-L-homocysteine + Adenine (R00194, EC 3.2.2.9). Catalysed by adenosylhomocysteine nucleosidase: pfs.
- L-Cysteine <=> Pyruvate. L-Cysteine + H2O <=> Hydrogen sulfide + Pyruvate + Ammonia (R00782, EC 4.4.1.13). Catalysed by cysteine-S-conjugate beta-lyase: patB.
- Mercaptopyruvate => 3-Mercaptolactate. 3-Mercaptolactate + NAD+ <=> Mercaptopyruvate + NADH + H+ (R03104, EC 1.1.1.27). Catalysed by L-lactate dehydrogenase: ldh (MSC_0532).
- L-Cystine => Thiocysteine. L-Cystine + H2O <=> Pyruvate + Ammonia + Thiocysteine (R02408, EC 4.4.1.13). Catalysed by cysteine-S-conjugate beta-lyase: patB.
